iMS837_modified (MSBIDynamics/SE7942_beta_hydroxyaspartate_GEM): Reactions with no subsystem
Organism: Synechococcus elongatus PCC 7942 = FACHB-805
18 reactions and 32 genes.

- 0.7237 dATP + 0.89986 dCTP + 0.89986 dGTP + 0.7237 dTTP → DNA component of biomass + 3.24711 Diphosphate in the cytosol. Biomass: DNA, encoded by Synpcc7942_0194 and Synpcc7942_0570 and Synpcc7942_2199 and Synpcc7942_0001 and Synpcc7942_0405 and Synpcc7942_0094 and Synpcc7942_0912.
- 30 ATP + 0.00119 Biomass metabolite: cofactors and ions + 0.0793 Cell wall component of biomass + 0.0073 DNA component of biomass + 0.1587 Lipid component of biomass + 0.0221 Pigment component of biomass + 0.5099 Protein component of biomass + 0.1133 RNA component of biomass + 30 H2O → 30 ADP + 30 H+ + 30 Orthophosphate in the cytosol. Biomass objective function, no gene assigned.
- CO2 [cytosol] + 2 Reduced ferredoxin [cytosol] + H2O [cytosol] + 6 H+ [cytosol] + Plastoquinone-9 [thylakoid] → 2 Oxidized ferredoxin [cytosol] + 3 H+ [thylakoid] + HCO3- [cytosol] + Plastoquinol-9 [thylakoid]. NAD(P)H dehydrogenase, carbon dioxide coupled (plastoquinone-8 & 4 protons)( Thylakoid), encoded by Synpcc7942_1343 and Synpcc7942_1415 and Synpcc7942_1180 and Synpcc7942_1346 and Synpcc7942_1345 and Synpcc7942_1743 and Synpcc7942_1344 and Synpcc7942_1182 and Synpcc7942_1181 and Synpcc7942_0413 and Synpcc7942_2234 and Synpcc7942_1982 and Synpcc7942_2487 and Synpcc7942_2257 and Synpcc7942_1908 and Synpcc7942_1106 and Synpcc7942_2092 and Synpcc7942_2091 and Synpcc7942_2093 and Synpcc7942_2094.
- 0.7662 L-Alanyl-tRNA(Ala) + 0.4548 L-Arginyl-tRNA(Arg) + 0.3658 L-Asparaginyl-tRNA(Asn) + 0.4539 L-Aspartyl-tRNA(Asp) + 9.0199 ATP + 0.0899 L-Cysteinyl-tRNA(Cys) + 0.502 L-Glutaminyl-tRNA(Gln) + 0.5465 L-Glutamyl-tRNA(Glu) + 0.6663 Glycyl-tRNA(Gly) + 18.0398 GTP + 27.0597 H2O + 0.1679 L-Histidyl-tRNA(His) + 0.5665 L-Isoleucyl-tRNA(Ile) + 1.0294 L-Leucyl-tRNA + 0.3777 L-Lysyl-tRNA + 0.177 L-Methionyl-tRNA + 0.3622 L-Phenylalanyl-tRNA(Phe) + 0.463 L-Prolyl-tRNA(Pro) + 0.5238 L-Seryl-tRNA(Ser) + 0.4957 L-Threonyl-tRNA(Thr) + 0.1398 L-Tryptophanyl-tRNA(Trp) + 0.2633 L-Tyrosyl-tRNA(Tyr) + 0.6082 L-Valyl-tRNA(Val) → 9.0199 ADP + Protein component of biomass + 18.0398 GDP + 36.0797 H+ + 27.0597 Orthophosphate + 0.7662 tRNA(Ala) + 0.4548 tRNA(Arg) + 0.3658 tRNA(Asn) + 0.4539 tRNA(Asp) + 0.0899 tRNA(Cys) + 0.502 tRNA(Gln) + 0.5465 tRNA(Glu) + 0.6663 tRNA(Gly) + 0.1679 tRNA(His) + 0.5665 tRNA(Ile) + 1.0294 tRNA(Leu) + 0.3777 tRNA(Lys) + 0.177 tRNA(Met) + 0.3622 tRNA(Phe) + 0.463 tRNA(Pro) + 0.5238 tRNA(Ser) + 0.4957 tRNA(Thr) + 0.1398 tRNA(Trp) + 0.2633 tRNA(Tyr) + 0.6082 tRNA(Val) in the cytosol. Biomass: protein, no gene assigned.
- 0.69466 ATP + 0.86375 CTP + 0.86375 GTP + 0.69466 UTP → RNA component of biomass + 3.11683 Diphosphate in the cytosol. Biomass: RNA, no gene assigned.
- CO2 [cytosol] + 2 Reduced ferredoxin [cytosol] + H2O [cytosol] + 6 H+ [cytosol] + Plastoquinone-9 [thylakoid] → 2 Oxidized ferredoxin [cytosol] + 3 H+ [thylakoid] + HCO3- [cytosol] + Plastoquinol-9 [thylakoid]. NAD(P)H dehydrogenase, carbon dioxide coupled (plastoquinone-8 & 4 protons)( Thylakoid), encoded by Synpcc7942_1343 and Synpcc7942_1415 and Synpcc7942_1180 and Synpcc7942_1346 and Synpcc7942_1345 and Synpcc7942_1743 and Synpcc7942_1344 and Synpcc7942_1182 and Synpcc7942_1181 and Synpcc7942_0413 and Synpcc7942_2234 and Synpcc7942_1982 and Synpcc7942_2487 and Synpcc7942_2257 and Synpcc7942_1908 and Synpcc7942_1106 and Synpcc7942_0609 and Synpcc7942_0309 and Synpcc7942_0308. Closed in the default model.
- NADH + 2 rubredoxin_oxidized ⇌ H+ + NAD+ + 2 rubredoxin_reduced in the cytosol. Rubrerythrin, encoded by Synpcc7942_1649.
- ATP + CoA + Decanoate n C100 → AMP + Decanoyl CoA n C100CoA + Diphosphate in the cytosol. fatty acid CoA ligase decanoate, encoded by Synpcc7942_0918.
- ATP + CoA + Dodecanoate n C120 → AMP + Dodecanoyl CoA n C120CoA + Diphosphate in the cytosol. fatty acid CoA ligase dodecanoate, encoded by Synpcc7942_0918.
- ATP + CoA + Hexadecenoate n C161 → AMP + Hexadecenoyl CoA n C161CoA + Diphosphate in the cytosol. fatty acid CoA ligase hexadecenoate, encoded by Synpcc7942_0918.
- 0.44382 branching glycogen 4 units + 1.0955 glycogen 4 units linear glucan → Biomass metabolite: glycogen and carbohydrates in the cytosol. Biomass: carbohydrates (storage and misc.), no gene assigned.
- 0.1014 beta-Carotene + 0.507 Chlorophyll a + 0.507 Heptadecane + 0.2332 (3Z)-Phycocyanobilin + 0.2028 Zeaxanthin → Pigment component of biomass in the cytosol. Biomass objective function, no gene assigned.
- 0.0213 5-Methyltetrahydrofolate [cytosol] + 0.0043 Cobamide coenzyme [cytosol] + 0.022 Biotinyl 5 AMP [cytosol] + 0.016 CoA [cytosol] + 0.0214 FAD [cytosol] + 0.6518 Fe2+ [cytosol] + 0.6518 Fe3+ [cytosol] + 0.0013 Potassium [cytosol] + 0.022 Lipoate (protein bound) [cytosol] + 0.0214 5,10-Methylenetetrahydrofolate [cytosol] + 0.0001 Sodium [cytosol] + 0.1708 NAD+ [cytosol] + 0.0043 NADH [cytosol] + 0.0107 NADP+ [cytosol] + 0.032 NADPH [cytosol] + 0.0169 Phylloquinone [cytosol] + 0.015 Plastoquinone-9 [thylakoid] + 0.0344 Putrescine [cytosol] + 0.0213 siroheme [cytosol] + 0.0214 Tetrahydrofolate [cytosol] + 0.0213 Thiamin diphosphate [cytosol] + 0.0096 di-trans,poly-cis-Undecaprenyl diphosphate [cytosol] → Biomass metabolite: cofactors and ions [cytosol]. Biomass objective function, no gene assigned.
- 0.063325 Digalactosyl-diacylglycerol(16:1(9Z)/16:0) + 0.04039 Digalactosyl-diacylglycerol(16:1(9Z)/16:1(9Z)) + 0.043961 Digalactosyl-diacylglycerol(18:1(9Z)/16:0) + 0.021025 Digalactosyl-diacylglycerol(18:1(9Z)/16:1(9Z)) + 0.26732 1,2-Diacyl-3-O-galactosyl-sn-glycerol(16:1(9Z)/16:0) + 0.19923 1,2-Diacyl-3-O-galactosyl-sn-glycerol(16:1(9Z)/16:1(9Z)) + 0.17207 1,2-Diacyl-3-O-galactosyl-sn-glycerol(18:1(9Z)/16:0) + 0.10399 1,2-Diacyl-3-O-galactosyl-sn-glycerol(18:1(9Z)/16:1(9Z)) + 0.27262 Phosphatidylglycerol(18:1(9Z)/16:0) → Lipid component of biomass in the cytosol. Biomass objective function, no gene assigned.
- Glyoxylate + Glycine + H+ → betaHydroxyaspartate in the cytosol. BhcC, no gene assigned.
- betaHydroxyaspartate → iminosuccinate + H2O in the cytosol. BhcB, no gene assigned.
- iminosuccinate + NADH → L-Aspartate + NAD+ in the cytosol. BhcD, no gene assigned.
- L-Aspartate + Glyoxylate → Oxaloacetate + Glycine in the cytosol. BhcA, no gene assigned.

Genes: Synpcc7942_0194, Synpcc7942_0570, Synpcc7942_2199, Synpcc7942_0001, Synpcc7942_0405, Synpcc7942_0094, Synpcc7942_0912, Synpcc7942_1343, Synpcc7942_1415, Synpcc7942_1180, Synpcc7942_1346, Synpcc7942_1345, Synpcc7942_1743, Synpcc7942_1344, Synpcc7942_1182, Synpcc7942_1181, Synpcc7942_0413, Synpcc7942_2234, Synpcc7942_1982, Synpcc7942_2487, Synpcc7942_2257, Synpcc7942_1908, Synpcc7942_1106, Synpcc7942_2092, Synpcc7942_2091, Synpcc7942_2093, Synpcc7942_2094, Synpcc7942_0609, Synpcc7942_0309, Synpcc7942_0308, Synpcc7942_1649, Synpcc7942_0918